Pathway: Cyanoamino acid metabolism - Rhodococcus erythropolis PR4
KEGG pathway rer00460
Organism: Rhodococcus erythropolis PR4 (Prokaryotes > Bacteria > Actinomycetota > Rhodococcus)
Genes are placed on KEGG's reference pathway by orthology. The organism may not use every step.
Class: Metabolism > Metabolism of other amino acids

Reactions:
Formamide => Ammonia. Formamide + H2O <=> Formate + Ammonia (R00524, EC 3.5.1.49). Catalysed by formamidase: RER_15710.
L-Asparagine => L-Aspartate. L-Asparagine + H2O <=> L-Aspartate + Ammonia (R00485, EC 3.5.1.1). Catalysed by L-asparaginase: RER_56400.
Dhurrin => (S)-4-Hydroxymandelonitrile. Dhurrin + H2O <=> (S)-4-Hydroxymandelonitrile + beta-D-Glucose (R10035, EC 3.2.1.21). Catalysed by beta-glucosidase: bglB (RER_38110); beta-glucosidase: bgl (RER_28610), RER_34550.
Glycine <=> L-Serine. 5,10-Methylenetetrahydrofolate + Glycine + H2O <=> Tetrahydrofolate + L-Serine (R00945, EC 2.1.2.1). Catalysed by glycine hydroxymethyltransferase: glyA (RER_39140), glyA (RER_42520).
Prunasin => Mandelonitrile. Prunasin + H2O <=> Mandelonitrile + D-Glucose (R02558, EC 3.2.1.21). Catalysed by beta-glucosidase: bglB; beta-glucosidase: bgl, RER_34550.
Amygdalin => Prunasin. Prunasin + D-Glucose <=> Amygdalin + H2O (R02985, EC 3.2.1.21). Catalysed by beta-glucosidase: bglB; beta-glucosidase: bgl, RER_34550.
Lotaustralin => (2R)-2-Hydroxy-2-methylbutanenitrile. Lotaustralin + H2O <=> (2R)-2-Hydroxy-2-methylbutanenitrile + beta-D-Glucose (R10039, EC 3.2.1.21). Catalysed by beta-glucosidase: bglB; beta-glucosidase: bgl, RER_34550.
Linamarin => Acetone cyanohydrin. Linamarin + H2O <=> Acetone cyanohydrin + beta-D-Glucose (R10040, EC 3.2.1.21). Catalysed by beta-glucosidase: bglB; beta-glucosidase: bgl, RER_34550.
